Pathway: Benzoate degradation - Limosilactobacillus fermentum CECT 5716
KEGG pathway lfr00362
Organism: Limosilactobacillus fermentum CECT 5716 (Prokaryotes > Bacteria > Bacilli > Limosilactobacillus)
Projected from a reference pathway through KEGG orthologs, so not all of it need apply to this organism.
Class: Metabolism > Xenobiotics biodegradation and metabolism

Reactions:
2-Hydroxy-2,4-pentadienoate => 4-Hydroxy-2-oxopentanoate. 2-Hydroxy-2,4-pentadienoate + H2O <=> 4-Hydroxy-2-oxopentanoate (R02601, EC 4.2.1.80). Catalysed by 2-keto-4-pentenoate hydratase: LC40_0435.
(S)-3-Hydroxybutanoyl-CoA => Acetoacetyl-CoA. (S)-3-Hydroxybutanoyl-CoA + NADP+ <=> Acetoacetyl-CoA + NADPH + H+ (R01976, EC 1.1.1.157). Catalysed by 3-hydroxybutyryl-CoA dehydrogenase: LC40_0650.
Acetoacetyl-CoA => Acetyl-CoA. 2 Acetyl-CoA <=> CoA + Acetoacetyl-CoA (R00238, EC 2.3.1.9). Catalysed by acetyl-CoA C-acetyltransferase: LC40_0643.

Compounds on the reference map, across all species:
Pyruvate; Acetyl-CoA; Oxaloacetate; Acetaldehyde; Catechol; Succinyl-CoA; Phenol; 4-Hydroxybenzoate; Benzoate; 2,3-Dihydroxybenzoate; 3,4-Dihydroxybenzoate; Acetoacetyl-CoA; Benzoyl-CoA; Glutaryl-CoA; Hydroquinone; 3-Hydroxybenzoate; 2-Hydroxy-2,4-pentadienoate; 2,5-Dihydroxybenzoate; 2-Hydroxymuconate semialdehyde; 3-Oxoadipate; Crotonoyl-CoA; Pimeloyl-CoA; (S)-3-Hydroxybutanoyl-CoA; 3-Carboxy-cis,cis-muconate; 2-Carboxy-2,5-dihydro-5-oxofuran-2-acetate; Benzene; 2-Maleylacetate; 3-Oxoadipyl-CoA; Glutaconyl-1-CoA; cis,cis-Muconate; 2-Hydroxymuconate; 4-Methoxybenzoate; Benzene-1,2,4-triol; 4-Hydroxybenzoyl-CoA; gamma-Oxalocrotonate; 2-Oxo-2,3-dihydrofuran-5-acetate; 4-Hydroxy-2-oxopentanoate; 2-Pyrone-4,6-dicarboxylate; 3-Hydroxy-cis,cis-muconate; cis-1,2-Dihydrobenzene-1,2-diol; 4-Carboxy-4-hydroxy-2-oxoadipate; (1E,3E)-4-Hydroxybuta-1,3-diene-1,2,4-tricarboxylate; (1E)-4-Oxobut-1-ene-1,2,4-tricarboxylate; 3-Carboxy-2-hydroxymuconate semialdehyde; 4-Carboxy-2-hydroxymuconate semialdehyde; 3-Carboxy-2,5-dihydro-5-oxofuran-2-acetate; 2-Hydroxy-2-hydropyrone-4,6-dicarboxylate; Parapyruvate; 4-Methylene-2-oxoglutarate; (1R,6S)-1,6-Dihydroxycyclohexa-2,4-diene-1-carboxylate; Cyclohexa-1,5-diene-1-carbonyl-CoA; 2-Aminobenzenesulfonate; 3-Sulfocatechol; 3-Hydroxypimeloyl-CoA; 3-Oxopimeloyl-CoA; 6-Carboxyhex-2-enoyl-CoA; 6-Hydroxycyclohex-1-ene-1-carbonyl-CoA; Cyclohexa-2,5-diene-1-carbonyl-CoA; Cyclohexa-1,4-diene-1-carbonyl-CoA; Cyclohex-1-ene-1-carbonyl-CoA; 2-Hydroxycyclohexane-1-carbonyl-CoA; 2-Oxocyclohexane-1-carbonyl-CoA; 6-Oxocyclohex-1-ene-1-carbonyl-CoA; Cyclohexane-1-carboxylate; Cyclohexane-1-carbonyl-CoA; (S)-5-Oxo-2,5-dihydrofuran-2-acetate
